One subsystem of ecModel (SysBioChalmers/EnzymeConstrained_humanModels), a genome-scale metabolic model of Homo sapiens: 38 reactions and 43 genes.
The model file names no subsystems; reactions are grouped by the subsystem or pathway that their identifiers have in BiGG, VMH, KEGG or MetaCyc, so a group may be only a fragment of its pathway.

1. HMR_6434
   9-carboxy-alpha-tocotrienol + ATP + CoA + 3 H+ + H2O + NAD+ + O2 → 7-carboxy-alpha-tocotrienol + AMP + H2O2 + NADH + PPi + propanoyl-CoA  (mitochondria)
   Genes: ACAA1 or HSD17B10 or HADHA or ACOX3 or ACOT7 or ACOT8 or DECR1 or ACOT2 or ECHS1 or SLC27A1 or HSD17B4 or BAAT or HADHB or HADH or SLC27A2 or SLC27A3 or AASDH or ACOX1 or ACSF2 or SLC27A4 or ACAA2 or ECI1 or ACSF3 or ACOT4 or ACOT1 or ECI2 or AMACR or DECR2

2. (arm)
   7-carboxy-alpha-tocotrienol + ATP + CoA + 3 H+ + H2O + NAD+ + O2 → pmet_HMR_6435  (mitochondria)
   Genes: ACAA1 or HSD17B10 or HADHA or ACOX3 or ACOT7 or ACOT8 or DECR1 or ACOT2 or ECHS1 or SLC27A1 or HSD17B4 or BAAT or HADHB or HADH or SLC27A2 or SLC27A3 or AASDH or ACOX1 or ACSF2 or SLC27A4 or ACAA2 or ECI1 or ACSF3 or ACOT4 or ACOT1 or ECI2 or AMACR or DECR2

3. HMR_6447
   13-carboxy-gamma-tocotrienol + ATP + CoA + 3 H+ + H2O + NAD+ + O2 → 11-carboxy-gamma-tocotrienol + AMP + H2O2 + NADH + PPi + propanoyl-CoA  (mitochondria)
   Genes: CYP4F11 or CYP4F22 or CYP4F2 or CYP4F8 or CYP4F3

4. (arm)
   11-carboxy-gamma-tocotrienol + ATP + CoA + H+ + H2O + NAD+ + O2 → pmet_HMR_6448  (mitochondria)
   Genes: ACAA1 or HSD17B10 or HADHA or ACOX3 or ACOT7 or ACOT8 or DECR1 or ACOT2 or ECHS1 or SLC27A1 or HSD17B4 or BAAT or HADHB or HADH or SLC27A2 or SLC27A3 or AASDH or ACOX1 or ACSF2 or SLC27A4 or ACAA2 or ECI1 or ACSF3 or ACOT4 or ACOT1 or ECI2 or AMACR or DECR2

5. HMR_6470
   13-carboxy-gamma-tocopherol + ATP + CoA + H+ + H2O + NAD+ + O2 → 11-carboxy-gamma-chromanol + AMP + H2O2 + NADH + PPi + propanoyl-CoA  (mitochondria)
   Genes: CYP4F11 or CYP4F22 or CYP4F2 or CYP4F8 or CYP4F3

6. (arm)
   11-carboxy-gamma-chromanol + ATP + CoA + H+ + H2O + NAD+ + O2 → pmet_HMR_6471  (mitochondria)
   Genes: ACAA1 or HSD17B10 or HADHA or ACOX3 or ACOT7 or ACOT8 or ACOT2 or ECHS1 or SLC27A1 or HSD17B4 or BAAT or HADHB or HADH or SLC27A2 or SLC27A3 or AASDH or ACOX1 or ACSF2 or SLC27A4 or ACAA2 or ACSF3 or ACOT4 or ACOT1 or AMACR

7. HMR_6482
   13-carboxy-alpha-tocopherol + ATP + CoA + H+ + H2O + NAD+ + O2 → 11-carboxy-alpha-chromanol + AMP + H2O2 + NADH + PPi + propanoyl-CoA  (mitochondria)
   Genes: CYP4F11 or CYP4F22 or CYP4F2 or CYP4F8 or CYP4F3

8. (arm)
   11-carboxy-alpha-chromanol + ATP + CoA + H+ + H2O + NAD+ + O2 → pmet_HMR_6484  (mitochondria)
   Genes: ACAA1 or HSD17B10 or HADHA or ACOX3 or ACOT7 or ACOT8 or ACOT2 or ECHS1 or SLC27A1 or HSD17B4 or BAAT or HADHB or HADH or SLC27A2 or SLC27A3 or AASDH or ACOX1 or ACSF2 or SLC27A4 or ACAA2 or ACSF3 or ACOT4 or ACOT1 or AMACR

9. (arm)
   alpha-tocotrienol + H+ + NADPH + O2 → pmet_HMR_6426  (cytosol)
   Genes: CYP4F11 or CYP4F22 or CYP4F2 or CYP4F8 or CYP4F3

10. (arm)
   alpha-tocotrienol + H+ + NADPH + O2 → pmet_HMR_6427  (endoplasmic reticulum)
   Genes: CYP4F11 or CYP4F22 or CYP4F2 or CYP4F8 or CYP4F3

11. (arm)
   13-hydroxy-alpha-tocotrienol + NADPH + O2 → pmet_HMR_6428  (cytosol)
   Genes: CYP4F11 or CYP4F22 or CYP4F2 or CYP4F8 or CYP4F3

12. (arm)
   13-hydroxy-alpha-tocotrienol + NADPH + O2 → pmet_HMR_6429  (endoplasmic reticulum)
   Genes: CYP4F11 or CYP4F22 or CYP4F2 or CYP4F8 or CYP4F3

13. (arm)
   13-carboxy-alpha-tocotrienol + ATP + CoA + 3 H+ + H2O + NAD+ + O2 → pmet_HMR_6432  (mitochondria)
   Genes: ACAA1 or HSD17B10 or HADHA or ACOX3 or ACOT7 or ACOT8 or ACOT2 or ECHS1 or SLC27A1 or HSD17B4 or BAAT or HADHB or HADH or SLC27A2 or SLC27A3 or AASDH or ACOX1 or ACSF2 or SLC27A4 or ACAA2 or ACSF3 or ACOT4 or ACOT1 or AMACR

14. (arm)
   11-carboxy-alpha-tocotrienol + ATP + CoA + H+ + H2O + NAD+ + O2 → pmet_HMR_6433  (mitochondria)
   Genes: ACAA1 or HSD17B10 or HADHA or ACOX3 or ACOT7 or ACOT8 or DECR1 or ACOT2 or ECHS1 or SLC27A1 or HSD17B4 or BAAT or HADHB or HADH or SLC27A2 or SLC27A3 or AASDH or ACOX1 or ACSF2 or SLC27A4 or ACAA2 or ECI1 or ACSF3 or ACOT4 or ACOT1 or ECI2 or AMACR or DECR2

15. (arm)
   5-carboxy-alpha-chromanol + ATP + CoA + H+ + H2O + NAD+ + O2 → pmet_HMR_6436  (mitochondria)
   Genes: ACAA1 or HSD17B10 or HADHA or ACOX3 or ACOT7 or ACOT8 or ACOT2 or ECHS1 or SLC27A1 or HSD17B4 or BAAT or HADHB or HADH or SLC27A2 or SLC27A3 or AASDH or ACOX1 or ACSF2 or SLC27A4 or ACAA2 or ACSF3 or ACOT4 or ACOT1 or AMACR

16. (arm)
   gamma-tocotrienol + H+ + NADPH + O2 → pmet_HMR_6441  (cytosol)
   Genes: CYP4F11 or CYP4F22 or CYP4F2 or CYP4F8 or CYP4F3

17. (arm)
   gamma-tocotrienol + H+ + NADPH + O2 → pmet_HMR_6442  (endoplasmic reticulum)
   Genes: CYP4F11 or CYP4F22 or CYP4F2 or CYP4F8 or CYP4F3

18. (arm)
   13-hydroxy-gamma-tocotrienol + NADPH + O2 → pmet_HMR_6443  (cytosol)
   Genes: CYP4F11 or CYP4F22 or CYP4F2 or CYP4F8 or CYP4F3

19. (arm)
   13-hydroxy-gamma-tocotrienol + NADPH + O2 → pmet_HMR_6444  (endoplasmic reticulum)
   Genes: CYP4F11 or CYP4F22 or CYP4F2 or CYP4F8 or CYP4F3

20. (arm)
   9-carboxy-gamma-tocotrienol + ATP + CoA + 3 H+ + H2O + NAD+ + O2 → pmet_HMR_6450  (mitochondria)
   Genes: ACAA1 or HSD17B10 or HADHA or ACOX3 or ACOT7 or ACOT8 or ACOT2 or ECHS1 or SLC27A1 or HSD17B4 or BAAT or HADHB or HADH or SLC27A2 or SLC27A3 or AASDH or ACOX1 or ACSF2 or SLC27A4 or ACAA2 or ACSF3 or ACOT4 or ACOT1 or AMACR

21. (arm)
   7-carboxy-gamma-tocotrienol + ATP + CoA + 3 H+ + H2O + NAD+ + O2 → pmet_HMR_6451  (mitochondria)
   Genes: ACAA1 or HSD17B10 or HADHA or ACOX3 or ACOT7 or ACOT8 or DECR1 or ACOT2 or ECHS1 or SLC27A1 or HSD17B4 or BAAT or HADHB or HADH or SLC27A2 or SLC27A3 or AASDH or ACOX1 or ACSF2 or SLC27A4 or ACAA2 or ECI1 or ACSF3 or ACOT4 or ACOT1 or ECI2 or AMACR or DECR2

22. (arm)
   5-carboxy-gamma-chromanol + ATP + CoA + H+ + H2O + NAD+ + O2 → pmet_HMR_6453  (mitochondria)
   Genes: ACAA1 or HSD17B10 or HADHA or ACOX3 or ACOT7 or ACOT8 or ACOT2 or ECHS1 or SLC27A1 or HSD17B4 or BAAT or HADHB or HADH or SLC27A2 or SLC27A3 or AASDH or ACOX1 or ACSF2 or SLC27A4 or ACAA2 or ACSF3 or ACOT4 or ACOT1 or AMACR

23. (arm)
   gamma-tocopherol + H+ + NADPH + O2 → pmet_HMR_6464  (cytosol)
   Genes: CYP4F11 or CYP4F22 or CYP4F2 or CYP4F8 or CYP4F3

24. (arm)
   gamma-tocopherol + H+ + NADPH + O2 → pmet_HMR_6465  (endoplasmic reticulum)
   Genes: CYP4F11 or CYP4F22 or CYP4F2 or CYP4F8 or CYP4F3

25. (arm)
   13-hydroxy-gamma-tocopherol + NADPH + O2 → pmet_HMR_6466  (cytosol)
   Genes: CYP4F11 or CYP4F22 or CYP4F2 or CYP4F8 or CYP4F3

26. (arm)
   13-hydroxy-gamma-tocopherol + NADPH + O2 → pmet_HMR_6467  (endoplasmic reticulum)
   Genes: CYP4F11 or CYP4F22 or CYP4F2 or CYP4F8 or CYP4F3

27. (arm)
   9-carboxy-gamma-chromanol + ATP + CoA + H+ + H2O + NAD+ + O2 → pmet_HMR_6472  (mitochondria)
   Genes: ACAA1 or HSD17B10 or HADHA or ACOX3 or ACOT7 or ACOT8 or ACOT2 or ECHS1 or SLC27A1 or HSD17B4 or BAAT or HADHB or HADH or SLC27A2 or SLC27A3 or AASDH or ACOX1 or ACSF2 or SLC27A4 or ACAA2 or ACSF3 or ACOT4 or ACOT1 or AMACR

28. (arm)
   7-carboxy-gamma-chromanol + ATP + CoA + H+ + H2O + NAD+ + O2 → pmet_HMR_6473  (mitochondria)
   Genes: ACAA1 or HSD17B10 or HADHA or ACOX3 or ACOT7 or ACOT8 or ACOT2 or ECHS1 or SLC27A1 or HSD17B4 or BAAT or HADHB or HADH or SLC27A2 or SLC27A3 or AASDH or ACOX1 or ACSF2 or SLC27A4 or ACAA2 or ACSF3 or ACOT4 or ACOT1 or AMACR

29. (arm)
   alpha-tocopherol + H+ + NADPH + O2 → pmet_HMR_6476  (cytosol)
   Genes: CYP4F11 or CYP4F22 or CYP4F2 or CYP4F8 or CYP4F3

30. (arm)
   alpha-tocopherol + H+ + NADPH + O2 → pmet_HMR_6477  (endoplasmic reticulum)
   Genes: CYP4F11 or CYP4F22 or CYP4F2 or CYP4F8 or CYP4F3

31. (arm)
   13-hydroxy-alpha-tocopherol + NADPH + O2 → pmet_HMR_6478  (cytosol)
   Genes: CYP4F11 or CYP4F22 or CYP4F2 or CYP4F8 or CYP4F3

32. (arm)
   13-hydroxy-alpha-tocopherol + NADPH + O2 → pmet_HMR_6479  (endoplasmic reticulum)
   Genes: CYP4F11 or CYP4F22 or CYP4F2 or CYP4F8 or CYP4F3

33. (arm)
   9-carboxy-alpha-chromanol + ATP + CoA + H+ + H2O + NAD+ + O2 → pmet_HMR_6486  (mitochondria)
   Genes: ACAA1 or HSD17B10 or HADHA or ACOX3 or ACOT7 or ACOT8 or ACOT2 or ECHS1 or SLC27A1 or HSD17B4 or BAAT or HADHB or HADH or SLC27A2 or SLC27A3 or AASDH or ACOX1 or ACSF2 or SLC27A4 or ACAA2 or ACSF3 or ACOT4 or ACOT1 or AMACR

34. (arm)
   gamma-carboxyethyl-hydroxychroman + UDP-glucuronate → pmet_HMR_6490  (cytosol)
   Genes: UGT2A3 or UGT2B28 or UGT3A1 or UGT3A2 or UGT2B7 or UGT2B15 or UGT2B17 or UGT2B11

35. (arm)
   gamma-CEHC-glucuronide + H2O → pmet_HMR_6492  (cytosol)
   Genes: KL or GUSB

36. (arm)
   3-carboxy-alpha-chromanol + UDP-glucuronate → pmet_HMR_6495  (cytosol)
   Genes: UGT2A3 or UGT2B28 or UGT3A1 or UGT3A2 or UGT2B7 or UGT2B15 or UGT2B17 or UGT2B11

37. (arm)
   alpha-CEHC-glucuronide + H2O → pmet_HMR_6496  (cytosol)
   Genes: KL or GUSB

38. (reversible) (arm)
   gamma-carboxyethyl-hydroxychroman + glucuronate → pmet_HMR_6492_REV  (cytosol)
   Genes: KL or GUSB

Genes: ACAA1, HSD17B10, HADHA, ACOX3, ACOT7, ACOT8, DECR1, ACOT2, ECHS1, SLC27A1, HSD17B4, BAAT, HADHB, HADH, SLC27A2, SLC27A3, AASDH, ACOX1, ACSF2, SLC27A4, ACAA2, ECI1, ACSF3, ACOT4, ACOT1, ECI2, AMACR, DECR2, CYP4F11, CYP4F22, CYP4F2, CYP4F8, CYP4F3, UGT2A3, UGT2B28, UGT3A1, UGT3A2, UGT2B7, UGT2B15, UGT2B17, UGT2B11, KL, GUSB

Subsystem: Vitamin E metabolism